Galactose metabolism in an organism or community that the file does not name
Subsystem of bin20.fa_assembly.RAST.mdl (vicru93/Community-scale-metabolic-modelling-in-AD), a genome-scale metabolic model of an organism or community that the file does not name. It holds 4 reactions and 8 genes.
The model file names no subsystems; reactions are grouped by the subsystem or pathway that their identifiers have in BiGG, VMH, KEGG or MetaCyc, so a group may be only a fragment of its pathway.

- UDP-glucose ⇌ UDP-galactose in the cytosol. UDPglucose 4-epimerase (EC 5.1.3.2), encoded by bin20.fa_assembly.RAST.CDS.1769_mRNA and bin20.fa_assembly.RAST.CDS.1769 and bin20.fa_assembly.RAST.CDS.1659_mRNA and bin20.fa_assembly.RAST.CDS.1659.
- UDP-glucose + D-Galactose 1-phosphate ⇌ UDP-galactose + Glucose-1-phosphate in the cytosol. UDPglucose:alpha-D-galactose-1-phosphate uridylyltransferase (EC 2.7.7.12), encoded by bin20.fa_assembly.RAST.CDS.2705 and bin20.fa_assembly.RAST.CDS.2705_mRNA.
- UTP + D-Galactose 1-phosphate → PPi + UDP-galactose in the cytosol. UTP:alpha-D-galactose-1-phosphate uridylyltransferase (EC 2.7.7.10), encoded by bin20.fa_assembly.RAST.CDS.2705 and bin20.fa_assembly.RAST.CDS.2705_mRNA.
- Galactose ⇌ alpha-D-Galactose in the cytosol. D-galactose 1-epimerase, encoded by bin20.fa_assembly.RAST.CDS.1243 and bin20.fa_assembly.RAST.CDS.1243_mRNA.